Pathway: ABC transporters - Streptococcus agalactiae A909 (serotype Ia)
KEGG pathway sak02010
Organism: Streptococcus agalactiae A909 (serotype Ia) (Prokaryotes > Bacteria > Bacilli > Streptococcus)
The steps and any description are KEGG's general ones. This genome's genes are matched to them by orthology.
Class: Environmental Information Processing > Membrane transport

The ATP-binding cassette (ABC) transporters form one of the largest known protein families, and are widespread in bacteria, archaea, and eukaryotes. They couple ATP hydrolysis to active transport of a wide variety of substrates such as ions, sugars, lipids, sterols, peptides, proteins, and drugs. The structure of a prokaryotic ABC transporter usually consists of three components; typically two integral membrane proteins each having six transmembrane segments, two peripheral proteins that bind and hydrolyze ATP, and a periplasmic (or lipoprotein) substrate-binding protein. Many of the genes for the three components form operons as in fact observed in many bacterial and archaeal genomes. On the other hand, in a typical eukaryotic ABC transporter, the membrane spanning protein and the ATP-binding protein are fused, forming a multi-domain protein with the membrane-spanning domain (MSD) and the nucleotide-binding domain (NBD).

## Interactions and regulation (reference wiring, genes placed by orthology)
Orthophosphate is linked to the complex of pstB/SAK_1083 [pstB] + pstA + pstC + SAK_1087 [pstS]/SAK_1927 [pstS] (relation type not given).
L-Glutamine is linked to the complex of SAK_1498 [glnQ] + SAK_1497 [glnH] (relation type not given).
L-Aspartate/L-Glutamate/L-Glutamine is linked to the complex of SAK_0843 [peb1A] + SAK_0841 [peb1B]/SAK_0842 [peb1B] + SAK_0844 [peb1C] (relation type not given).
Hemine is linked to the complex of SAK_0173 [hrtA] + SAK_0172 [hrtB] (relation type not given).
Spermidine/Putrescine is linked to the complex of potA + potB + potC + potD (relation type not given).
Fe3+ is linked to SAK_1905 [afuA] (relation type not given).
L-Cystine is linked to the complex of SAK_0364 [tcyC] + SAK_0363 [tcyB]/SAK_1624 [tcyB] + SAK_0362 [tcyA]/SAK_1625 [tcyA]/SAK_1656 [tcyA] (relation type not given).
L-Arginine/L-Lysine/L-Histidine is linked to the complex of SAK_1466 [artP] + SAK_0592 [artQ] + SAK_0593 [artR] (relation type not given).
Maltose/Maltodextrin is linked to msmK (relation type not given).
Betaine/Choline/L-Proline is linked to the complex of proV + proWX (relation type not given).
Betaine/Choline/L-Proline is linked to the complex of SAK_0303 [opuA]/SAK_2068 [opuA] + SAK_0300 [opuBD]/SAK_0302 [opuBD] + SAK_0301 [opuC]/SAK_2069 [opuC] (relation type not given).
Galactose oligosaccharide/Cyclomaltodextrin/Maltodextrin is linked to the complex of msmK + SAK_1477 [ganQ] + SAK_1476 [ganP] + SAK_1475 [cycB] (relation type not given).
L-Lysine is linked to the complex of SAK_0193 [lysY] + SAK_0194 [lysX1] (relation type not given).
L-Valine/L-Leucine/L-Isoleucine is linked to the complex of livF + livG + livM + livH (relation type not given).
Bacitracin is linked to the complex of SAK_1069 [braD] + SAK_1070 [braE] (relation type not given).
Melibiose/Raffinose/Isomaltotriose is linked to msmK (relation type not given).
Mannitol/D-Sorbitol is linked to msmK (relation type not given).
D-Methionine is linked to the complex of SAK_0899 [metN]/SAK_1653 [metN] + metI/SAK_0900 [metI] + SAK_0901 [metQ]/SAK_1066 [metQ]/SAK_1655 [metQ] (relation type not given).
Sucrose/Maltose/alpha,alpha-Trehalose is linked to msmK (relation type not given).
Oligopeptide is linked to the complex of oppF + oppD + SAK_0208 [oppC] + SAK_0206 [oppA]/SAK_1074 [oppA] (relation type not given).
Nickel(2+) is linked to the complex of nikE + nikD + nikC + nikB + nikA (relation type not given).
Cellobiose is linked to msmK (relation type not given).
alpha-1,5-L-Arabinobiose/alpha-1,5-L-Arabinotriose/alpha-1,5-L-Arabinotetraose is linked to msmK (relation type not given).
Chitobiose is linked to msmK (relation type not given).
D-Glucose/D-Mannose is linked to msmK (relation type not given).
Adenosine/Inosine/Uridine is linked to the complex of SAK_0478 [bmpA]/SAK_1049 [bmpA] + SAK_1052 [nupC] + SAK_1050 [nupA] + SAK_1051 [nupB] (relation type not given).
Zinc cation is linked to the complex of adcC + adcB + adcA/lmb/SAK_1898 [znuA] (relation type not given).
Fe2+/Fe3+/Copper is linked to the complex of mtsB + mtsC + mtsA (relation type not given).
AI-2/D-Ribose/D-Xylose is linked to the complex of rbsA + rbsC + rbsB (relation type not given).
Biotin is linked to SAK_0472 [bioY]/SAK_0565 [bioY] (relation type not given).
Biotin is linked to the complex of SAK_0961 [ecfT]/SAK_1646 [ecfT]/SAK_2107 [ecfT] + SAK_2109 [ecfA1] + SAK_0472 [bioY]/SAK_0565 [bioY] + SAK_2108 [ecfA2] (relation type not given).

## Genes
SAK_1905: ABC transporter, substrate-binding protein [K02012]
potD (SAK_1193): spermidine/putrescine ABC transporter, spermidine/putrescine-binding protein [K11069]
potC (SAK_1194): spermidine/putrescine ABC transporter, permease protein PotC [K11070]
potB (SAK_1195): spermidine/putrescine ABC transporter, permease protein PotB [K11071]
potA (SAK_1196): spermidine/putrescine ABC transporter, ATP-binding protein [K11072; EC 7.6.2.11]
proWX (SAK_1817): glycine betaine/proline ABC transporter, permease/substrate-binding protein [K02001, K02002]
proV (SAK_1818): glycine betaine/proline ABC transporter, ATP-binding protein [K02000; EC 7.6.2.9]
SAK_0301: quaternary amine uptake (QAT) family ABC transporter, amino acid-binding protein [K05845]
SAK_2069: glycine betaine/carnitine/choline ABC transporter, permease/substrate-binding protein [K05845]
SAK_0300: quaternary amine uptake (QAT) family ABC transporter, permease protein [K05846]
SAK_0302: quaternary amine uptake (QAT) family ABC transporter, permease protein [K05846]
SAK_0303: quaternary amine uptake (QAT) family ABC transporter, ATP-binding protein [K05847; EC 7.6.2.9]
SAK_2068: glycine betaine/carnitine/choline ABC transporter, ATP-binding protein [K05847; EC 7.6.2.9]
msmK (SAK_1884): sugar ABC transporter, ATP-binding protein [K10112; EC 7.5.2.-]
SAK_1475: carbohydrate uptake 1 (CUT1) family, carbohydrate-binding protein [K15770]
SAK_1476: cyclodextrin ABC transporter, permease protein [K15771]
SAK_1477: cyclodextrin ABC transporter, permease protein [K15772]
SAK_0478: bmp family protein [K07335]
SAK_1049: membrane protein, Bmp family [K07335]
SAK_1051: carbohydrate uptake 2 (CUT2) family, permease protein [K23535]
SAK_1052: ABC transporter, permease protein, carbohydrate uptake 2 (CUT2) family, putative [K23536]
SAK_1050: carbohydrate uptake 2 (CUT2) family, carbohydrate-binding protein [K23537]
rbsB (SAK_0166): ribose ABC transporter, ribose-binding protein [K10439]
rbsC (SAK_0167): ribose ABC transporter, permease protein [K10440]
rbsA (SAK_0168): ribose ABC transporter, ATP-binding protein [K10441; EC 7.5.2.7]
rbsD (SAK_0169): ribose ABC transporter protein RbsD [K06726; EC 5.4.99.62]
SAK_1087: phosphate ABC transporter, phosphate-binding protein [K02040]
SAK_1927: phosphate ABC transporter, phosphate-binding protein, putative [K02040]
pstC (SAK_1086): phosphate ABC transporter, permease protein PstC [K02037]
pstC (SAK_1926): phosphate ABC transporter, permease protein PstC [K02037]
pstA (SAK_1085): phosphate ABC transporter, permease protein PtsA [K02038]
pstA (SAK_1925): phosphate ABC transporter, permease protein PtsA [K02038]
SAK_1083: phosphate ABC transporter, ATP-binding protein PstB, putative [K02036; EC 7.3.2.1]
pstB (SAK_1084): phosphate ABC transporter, ATP-binding protein PstB [K02036; EC 7.3.2.1]
pstB (SAK_1924): phosphate ABC transporter, ATP-binding protein [K02036; EC 7.3.2.1]
SAK_1497: polar amino acid uptake (PAAT) family ABC transporter, substrate-binding/permease protein [K10036, K10037]
SAK_1498: polar amino acid uptake (PAAT) family ABC transporter, ATP-binding protein [K10038; EC 7.4.2.1]
SAK_0843: polar amino acid uptake (PAAT) family ABC transporter, amino acid-binding protein [K10039]
SAK_0841: polar amino acid uptake (PAAT) family ABC transporter, permease protein [K10040]
SAK_0842: polar amino acid uptake (PAAT) family ABC transporter, permease protein [K10040]
SAK_0844: polar amino acid uptake (PAAT) family ABC transporter, ATP-binding protein [K10041; EC 7.4.2.1]
SAK_0362: polar amino acid uptake (PAAT) family ABC transporter, amino acid-binding protein [K02424]
SAK_1625: polar amino acid uptake (PAAT) family ABC transporter, polar amino acid-binding protein [K02424]
SAK_1656: amino acid ABC transporter, amino acid-binding protein, putative [K02424]
SAK_0363: polar amino acid uptake (PAAT) family ABC transporter, permease protein [K10009]
SAK_1624: polar amino acid uptake (PAAT) family ABC transporter, permease protein [K10009]
SAK_0364: polar amino acid uptake (PAAT) family ABC transporter, ATP-binding protein [K10010; EC 7.4.2.1]
SAK_1466: polar amino acid uptake (PAAT) family ABC transporter, amino acid-binding protein [K23059]
SAK_0592: polar amino acid uptake (PAAT) family ABC transporter, permease protein [K17077]
SAK_0593: polar amino acid uptake (PAAT) family ABC transporter, ATP-binding protein [K23060; EC 7.4.2.1]
SAK_0194: amino acid ABC transporter, amino acid-binding/permease protein, His/Glu/Gln/Arg/opine family [K17073]
SAK_0193: amino acid ABC transporter, ATP-binding protein, putative [K17076]
livH (SAK_1597): hydrophobic amino acid uptake (HAAT) family ABC transporter, permease protein LivH [K01997]
livM (SAK_1596): hydrophobic amino acid uptake (HAAT) family ABC transporter, permease protein LivM [K01998]
livG (SAK_1595): hydrophobic amino acid uptake (HAAT) family ABC transporter, ATP-binding protein LivG [K01995]
livF (SAK_1594): hydrophobic amino acid uptake (HAAT) family ABC transporter, ATP-binding protein LivF [K01996]
SAK_0901: ABC transporter, substrate-binding protein [K02073]
SAK_1066: lipoprotein, NPLA family [K02073]
SAK_1655: lipoprotein, NLPA family [K02073]
SAK_0900: amino acid ABC transporter, permease protein, putative [K02072]
metI (SAK_1652): D-methionine ABC transporter, permease protein [K02072]
SAK_0899: amino acid ABC transporter, ATP-binding protein, putative [K02071]
SAK_1653: amino acid ABC transporter, ATP-binding protein, putative [K02071]
SAK_0206: oligopeptide ABC transporter, oligopeptide-binding protein, putative [K15580]
SAK_1074: ABC transporter, substrate-binding protein [K15580]
oppD (SAK_0207): oligopeptide ABC transporter, permease protein [K15581]
SAK_0208: oligopeptide ABC transporter, permease protein OppC, putative [K15582]
oppD (SAK_0209): oligopeptide ABC transporter, ATP-binding protein [K15583]
oppF (SAK_0210): oligopeptide ABC transporter, ATP-binding protein [K10823]
nikA (SAK_1542): nickel ABC transporter, nickel-binding protein [K15584]
nikB (SAK_1541): nickel ABC transporter, permease protein [K15585]
nikC (SAK_1540): nickel ABC transporter, permease protein [K15586]
nikD (SAK_1539): nickel ABC transporter, ATP-binding protein [K15587; EC 7.2.2.11]
nikE (SAK_1538): nickel ABC transporter, ATP-binding protein [K10824; EC 7.2.2.11]
adcA (SAK_0685): zinc ABC transporter, zinc-binding protein AdcA [K09815]
lmb (SAK_1319): laminin-binding surface protein [K09815]
SAK_1898: laminin-binding surface protein [K09815]
adcB (SAK_0219): zinc ABC transporter, permease protein [K09816]
adcC (SAK_0218): zinc ABC transporter, ATP-binding protein [K09817; EC 7.2.2.20]
mtsA (SAK_1556): metal ABC transporter, metal-binding lipoprotein [K11704]
mtsC (SAK_1554): metal ABC transporter, permease protein [K11705]
mtsB (SAK_1555): metal ABC transporter, ATP-binding protein [K11706]
SAK_0472: BioY family protein [K03523]
SAK_0565: BioY family protein [K03523]
SAK_0961: ABC transporter, permease protein [K16785]
SAK_1646: nickel/cobalt uptake transporter (NiCoT) family ABC transporter, permease protein [K16785]
SAK_2107: cobalt ABC transporter, permease protein [K16785]
SAK_2109: cobalt ABC transporter, putative, ATP-binding protein [K16786; EC 7.-.-.-]
SAK_2108: cobalt ATP transporter, putative, ATP-binding protein [K16787; EC 7.-.-.-]
cylB (SAK_0796): ABC transporter, permease protein CylB [K11051]
cylA (SAK_0795): ABC transporter, ATP-binding protein CylA [K11050]
SAK_0172: permease, putative [K09813]
SAK_0173: ABC transporter, ATP-binding protein [K09814; EC 7.6.2.-]
SAK_1965: membrane protein, putative [K16916]
SAK_1966: ABC transporter, ATP-binding protein [K16917]
SAK_1070: ABC transporter, permease protein, putative [K19084]
SAK_1069: ABC transporter, ATP-binding protein [K19083]
SAK_0670: cell division protein FtsX, putative [K09811]
ftsE (SAK_0669): cell division ATP binding protein FtsE [K09812]
SAK_0561: ABC transporter, ATP-binding/permease protein [K18889]
SAK_0562: ABC transporter, ATP-binding/permease protein [K18890]
SAK_1157: ABC transporter, ATP-binding/permease protein [K18887]
SAK_1362: efflux ABC transporter, permease/ATP-binding protein [K18887]
SAK_1369: ABC transporter, ATP-binding/permease protein [K18887]
SAK_1156: ABC transporter, ATP-binding/permease protein [K18888]
SAK_1361: efflux ABC transporter, permease/ATP-binding protein [K18888]
SAK_1368: ABC transporter, ATP-binding/permease protein [K18888]
SAK_1916: ABC transporter, ATP-binding protein, truncation [K20344]
cydC (SAK_1747): ABC transporter, ATP-binding protein CydC [K16012]
cydD (SAK_1748): ABC transporter, ATP-binding protein CydD [K16013]
